ppGpp biosynthesis in an organism or community that the file does not name
Subsystem of GCA_009680455.1 (dienerlab/2026_strain_course), a genome-scale metabolic model of an organism or community that the file does not name. It holds 16 reactions and 2 genes.

reaction | equation | compartment | EC | gene rule | PMID
rxn00107_c0: ATP:2'-deoxy-5-hydroxymethylcytidine-5'-diphosphate phosphotransferase | ATP + 2'-Deoxy-5-hydroxymethylcytidine-5'-diphosphate <-> ADP + 2'-Deoxy-5-hydroxymethylcytidine-5'-triphosphate | cytosol | 2.7.4.6 | WKRD01000001_1_98 | -
rxn00117_c0: ATP:UDP phosphotransferase | ATP + UDP <-> ADP + UTP | cytosol | 2.7.4.6 | WKRD01000001_1_98 | -
rxn00237_c0: ATP:GDP phosphotransferase | ATP + GDP <-> ADP + GTP | cytosol | 2.7.4.6 | WKRD01000001_1_98 | -
rxn00238_c0: ATP:nucleoside-diphosphate phosphotransferase | ATP + NDP <-> ADP + NTP | cytosol | 2.7.4.6 | WKRD01000001_1_98 | -
rxn00303_c0: ATP:GTP 3'-diphosphotransferase | ATP + GTP -> 2 H+ + AMP + Guanosine 5'-triphosphate,3'-diphosphate | cytosol | 2.7.6.5 | WKRD01000003_1_173 | -
rxn02449_c0: Guanosine 3'-diphosphate 5'-triphosphate 5'-phosphohydrolase | H2O + Guanosine 5'-triphosphate,3'-diphosphate -> Phosphate + H+ + Guanosine 3',5'-bis(diphosphate) | cytosol | 3.6.1.40 | - | -
rxn00242_c0: guanosine-3',5'-bis(diphosphate) 3'-diphosphohydrolase | H2O + Guanosine 3',5'-bis(diphosphate) -> PPi + GDP | cytosol | 3.1.7.2 | WKRD01000003_1_173 | -
rxn00409_c0: ATP:CDP phosphotransferase | ATP + CDP <-> ADP + CTP | cytosol | 2.7.4.6 | WKRD01000001_1_98 | -
rxn00515_c0: ATP:IDP phosphotransferase | ATP + IDP <-> ADP + ITP | cytosol | 2.7.4.6 | WKRD01000001_1_98 | -
rxn00839_c0: ATP:dADP phosphotransferase | ATP + dADP <-> ADP + dATP | cytosol | 2.7.4.6 | WKRD01000001_1_98 | -
rxn01353_c0: ATP:dGDP phosphotransferase | ATP + dGDP <-> ADP + dGTP | cytosol | 2.7.4.6 | WKRD01000001_1_98 | -
rxn01512_c0: ATP:dTDP phosphotransferase | ATP + dTDP <-> ADP + TTP | cytosol | 2.7.4.6 | WKRD01000001_1_98 | -
rxn01673_c0: ATP:dCDP phosphotransferase | ATP + dCDP <-> ADP + dCTP | cytosol | 2.7.4.6 | WKRD01000001_1_98 | -
rxn01678_c0: ATP:dUDP phosphotransferase | ATP + dUDP <-> ADP + dUTP | cytosol | 2.7.4.6 | WKRD01000001_1_98 | -
rxn02517_c0: ATP:dIDP phosphotransferase | ATP + dIDP <-> ADP + dITP | cytosol | 2.7.4.6 | WKRD01000001_1_98 | -
rxn08598_c0: GDP diphosphokinase | ATP + GDP -> 2 H+ + AMP + Guanosine 3',5'-bis(diphosphate) | cytosol | 2.7.6.5 | WKRD01000003_1_173 | -